Path2Models BMID000000140295: genome-scale metabolic model of Eubacterium rectale (strain ATCC 33656 / VPI 0990)
Generated automatically from KEGG and MetaCyc with the SuBliMinaL Toolbox for the Path2Models project (PMID 24180668). The file also holds 757 placeholder transport steps without genes, one for each metabolite, which are not listed.

The model has 724 reactions, 1456 metabolites and 439 genes. Metabolites by compartment: intracellular 712, extracellular 711, biomass 33.
The model assigns no subsystems; reactions are grouped by the KEGG pathway of their KEGG reaction, so a group may be only a fragment of its pathway. Arrows are two-way because the pipeline did not curate directions.

Subsystems (reactions, genes):
- Purine metabolism: 64, 49
- Pyrimidine metabolism: 50, 38
- Fatty acid biosynthesis: 43, 9
- Arginine and proline metabolism: 32, 24
- Porphyrin and chlorophyll metabolism: 32, 21
- Glycolysis / Gluconeogenesis: 31, 26
- Phenylalanine, tyrosine and tryptophan biosynthesis: 29, 21
- Cysteine and methionine metabolism: 28, 24
- Amino sugar and nucleotide sugar metabolism: 27, 26
- Pyruvate metabolism: 25, 20
- Aminoacyl-tRNA biosynthesis: 25, 26
- Galactose metabolism: 24, 20
- Alanine, aspartate and glutamate metabolism: 24, 23
- Valine, leucine and isoleucine biosynthesis: 24, 12
- One carbon pool by folate: 23, 11
- Starch and sucrose metabolism: 22, 28
- Glycerophospholipid metabolism: 22, 18
- Glycine, serine and threonine metabolism: 21, 19
- Carbon fixation pathways in prokaryotes: 21, 25
- Methane metabolism: 18, 22
- Pantothenate and CoA biosynthesis: 18, 15
- Carbon fixation in photosynthetic organisms: 17, 20
- Terpenoid backbone biosynthesis: 17, 13
- Reactions with no subsystem: 16, 23
- Nicotinate and nicotinamide metabolism: 16, 10
- Pentose phosphate pathway: 15, 18
- Lysine biosynthesis: 15, 17
- Peptidoglycan biosynthesis: 15, 12
- Citrate cycle (TCA cycle): 14, 14
- Glyoxylate and dicarboxylate metabolism: 13, 16
- Butanoate metabolism: 12, 10
- Fructose and mannose metabolism: 11, 12
- Histidine metabolism: 11, 13
- Thiamine metabolism: 11, 11
- Folate biosynthesis: 10, 4
- Vitamin B6 metabolism: 10, 6
- Valine, leucine and isoleucine degradation: 9, 4
- Riboflavin metabolism: 9, 5
- Biotin metabolism: 9, 7
- Propanoate metabolism: 8, 8
- Cyanoamino acid metabolism: 8, 6
- Nitrogen metabolism: 8, 9
- Glycerolipid metabolism: 8, 9
- Fatty acid degradation: 7, 5
- Sulfur metabolism: 7, 9
- Selenocompound metabolism: 7, 8
- Biosynthesis of unsaturated fatty acids: 6, 6
- Lysine degradation: 6, 5
- D-Glutamine and D-glutamate metabolism: 6, 9
- Glutathione metabolism: 6, 3
- Phenylalanine metabolism: 6, 4
- Benzoate degradation: 5, 5
- C5-Branched dibasic acid metabolism: 4, 6
- Tyrosine metabolism: 4, 4
- Taurine and hypotaurine metabolism: 4, 7
- Pentose and glucuronate interconversions: 3, 3
- Fatty acid elongation: 3, 3
- Tryptophan metabolism: 3, 3
- Glucosinolate biosynthesis: 3, 2
- beta-Alanine metabolism: 3, 3
- Ubiquinone and other terpenoid-quinone biosynthesis: 3, 3
- Sphingolipid metabolism: 3, 4
- Polycyclic aromatic hydrocarbon degradation: 3, 2
- Novobiocin biosynthesis: 2, 3
- Isoquinoline alkaloid biosynthesis: 2, 2
- Xylene degradation: 2, 1
- Tropane, piperidine and pyridine alkaloid biosynthesis: 2, 2
- D-Alanine metabolism: 2, 3
- Streptomycin biosynthesis: 2, 2
- Primary bile acid biosynthesis: 2, 1
- Aminobenzoate degradation: 2, 2
- Inositol phosphate metabolism: 1, 1
- Ascorbate and aldarate metabolism: 1, 1
- Synthesis and degradation of ketone bodies: 1, 1
- Dioxin degradation: 1, 1
- Caprolactam degradation: 1, 1
- Benzoxazinoid biosynthesis: 1, 1
- Butirosin and neomycin biosynthesis: 1, 1
- Tetracycline biosynthesis: 1, 1
- Aflatoxin biosynthesis: 1, 1
- Chloroalkane and chloroalkene degradation: 1, 1
- Zeatin biosynthesis: 1, 1
- Phenylpropanoid biosynthesis: 1, 3
- Biosynthesis of ansamycins: 1, 4
- Bisphenol degradation: 1, 1
- Nitrotoluene degradation: 1, 1

Biomass reaction BIOMASS_REACTION: glycine + L-tyrosine zwitterion + L-aspartate(1-) + L-lysinium(1+) + L-threonine zwitterion + L-isoleucine zwitterion + L-leucine zwitterion + L-valine zwitterion + L-argininium(1+) + L-asparagine zwitterion + glutamate(1-) + L-glutamine zwitterion + L-proline + L-histidine zwitterion + L-alanine zwitterion + L-serine + L-cysteine zwitterion + L-methionine zwitterion + L-phenylalanine + L-tryptophan zwitterion + AMP + GMP(3-) + CMP + UMP(2-) + dAMP + dGMP(2-) + dCMP(2-) + dTMP + glycogen + ATP => ADP + phosphate + biomass